Nitrogen metabolism in Saccharomyces cerevisiae S288C
Subsystem of The Consensus Genome-Scale Metabolic Model of Yeast (hongzhonglu/digital_cell_course), a genome-scale metabolic model of Saccharomyces cerevisiae S288C. It holds 4 reactions and 1 gene.

1. bicarbonate formation (r_1664)
   CO2 + H2O <-> bicarbonate + H+  (mitochondrion)

2. bicarbonate formation (r_1665)
   CO2 + H2O <-> bicarbonate + H+  (nucleus)

3. bicarbonate formation (r_1667)
   CO2 + H2O <-> bicarbonate + H+  (cytoplasm)
   Genes: NCE103 [YNL036W]

4. bicarbonate formation (r_1668)
   CO2 + H2O <-> bicarbonate + H+  (extracellular)